One subsystem of GCF_964239715.1 (pascalaldo/bigg_models_data), a genome-scale metabolic model of an organism or community that the file does not name: 6 reactions and 5 genes.
The model file names no subsystems; reactions are grouped by the subsystem or pathway that their identifiers have in BiGG, VMH, KEGG or MetaCyc, so a group may be only a fragment of its pathway.

reaction | equation | compartment | EC | gene rule | PMID
Galactose-6-phosphate isomerase | D-Galactose 6-phosphate <=> D-Tagatose 6-phosphate | cytosol | - | CLOINNGCF_964239715_04555 | -
CT6PT | CTP + D-Tagatose 6-phosphate => CDP + H+ + D-Tagatose 1,6-biphosphate | cytosol | - | CLOINNGCF_964239715_01135 | -
IT6PT | ITP + D-Tagatose 6-phosphate => H+ + IDP + D-Tagatose 1,6-biphosphate | cytosol | - | CLOINNGCF_964239715_12250 | -
UT6PT | D-Tagatose 6-phosphate + UTP => H+ + D-Tagatose 1,6-biphosphate + UDP | cytosol | - | CLOINNGCF_964239715_01135 | -
Aldose 1-epimerase (galactose) | Beta D-Galactose => D-Galactose | cytosol | 5.1.3.3 | CLOINNGCF_964239715_00260 or CLOINNGCF_964239715_17765 | -
Galactose 1 phosphate uridylyltransferase | Alpha-D-Galactose 1-phosphate + H+ + UTP <=> Diphosphate + UDPgalactose | cytosol | 2.7.7.10, 2.7.7.64 | - | -

Subsystem: Galactose metabolism